Isolated in Homo sapiens (part 1 of 2)
Subsystem of ecModel_batch (SysBioChalmers/EnzymeConstrained_humanModels), a genome-scale metabolic model of Homo sapiens. It holds 362 reactions and 358 genes.

1. (arm) (arm_HMR_8643)
   cocaine + H2O => pmet_HMR_8643  (cytosol)
   Genes: CES2 or CES1

2. (No1) (HMR_8643No1)
   pmet_HMR_8643 [cytosol] + 1.1958e-07 prot_O00748 [extracellular] => benzoate [cytosol] + ecgonine-methyl ester [cytosol] + H+ [cytosol]
   Genes: CES2

3. (No2) (HMR_8643No2)
   pmet_HMR_8643 [cytosol] + 4.2669e-07 prot_P23141 [extracellular] => benzoate [cytosol] + ecgonine-methyl ester [cytosol] + H+ [cytosol]
   Genes: CES1

4. (No1) (HMR_8645No1)
   cocaine [endoplasmic reticulum] + H2O [endoplasmic reticulum] + 1.1958e-07 prot_O00748 [extracellular] => benzoate [endoplasmic reticulum] + ecgonine-methyl ester [endoplasmic reticulum] + H+ [endoplasmic reticulum]
   Genes: CES2

5. (arm) (arm_HMR_9474)
   hippurate + SAM => pmet_HMR_9474  (cytosol)
   Genes: COMT or LRRC51 or TOMT

6. (No1) (HMR_9474No1)
   0.00028058 prot_P21964 [extracellular] + pmet_HMR_9474 [cytosol] => O-methylhippurate [cytosol] + SAH [cytosol]
   Genes: COMT

7. (No2) (HMR_9474No2)
   0.00028058 prot_Q8WZ04 [extracellular] + pmet_HMR_9474 [cytosol] => O-methylhippurate [cytosol] + SAH [cytosol]
   Genes: LRRC51

8. (No1) (HMR_9556No1)
   H2O + lactose-6-phosphate + 1.6276e-06 prot_P09848 + 1.6276e-06 prot_P16278 + 1.6276e-06 prot_Q6UWU2 + 1.6276e-06 prot_Q6ZT21 => lactose + Pi  (extracellular)
   Genes: LCT and GLB1L and GLB1 and TMPPE

9. (arm) (arm_HMR_9571)
   gamma-glutamyl-beta-cyanoalanine + H2O => pmet_HMR_9571  (extracellular)
   Genes: GGT1 or GGT7 or GGTLC3

10. (No1) (HMR_9571No1)
   2.4155e-07 prot_P19440 + pmet_HMR_9571 => glutamate + H+ + L-3-cyanoalanine  (extracellular)
   Genes: GGT1

11. (arm) (arm_HMR_9572)
   glutamate + 2 H+ + L-3-cyanoalanine => pmet_HMR_9572  (extracellular)
   Genes: GGT1 or GGT7 or GGTLC3

12. (No1) (HMR_9572No1)
   2.4155e-07 prot_P19440 + pmet_HMR_9572 => CO2 + gamma-glutamyl-3-aminopropiononitrile + H2O  (extracellular)
   Genes: GGT1

13. (No2) (HMR_9572No2)
   2.4155e-07 prot_Q9UJ14 + pmet_HMR_9572 => CO2 + gamma-glutamyl-3-aminopropiononitrile + H2O  (extracellular)
   Genes: GGT7

14. (No3) (HMR_9572No3)
   2.4155e-07 prot_B5MD39 + pmet_HMR_9572 => CO2 + gamma-glutamyl-3-aminopropiononitrile + H2O  (extracellular)
   Genes: GGTLC3

15. (No2) (HMR_9571No2)
   2.4155e-07 prot_Q9UJ14 + pmet_HMR_9571 => glutamate + H+ + L-3-cyanoalanine  (extracellular)
   Genes: GGT7

16. (No3) (HMR_9571No3)
   2.4155e-07 prot_B5MD39 + pmet_HMR_9571 => glutamate + H+ + L-3-cyanoalanine  (extracellular)
   Genes: GGTLC3

17. HMR_9489, EC 3.1.3.17
   [phosphorylase A] + 4 H2O => 2 [phosphorylase B] + 4 Pi  (cytosol)

18. (arm) (arm_HMR_9488)
   2 [phosphorylase B] + 4 ATP => pmet_HMR_9488  (cytosol)
   Genes: (PHKA1 and PHKB and PHKG1) or PHKA2 or CALM2 or PHKG2 or CALM3 or CALM1

19. (No1) (HMR_9488No1)
   pmet_HMR_9488 [cytosol] + 1.1455e-05 prot_P46020 [extracellular] + 1.1455e-05 prot_Q16816 [extracellular] + 1.1455e-05 prot_Q93100 [extracellular] => [phosphorylase A] [cytosol] + 4 ADP [cytosol]
   Genes: PHKA1 and PHKB and PHKG1

20. (No2) (HMR_9488No2)
   pmet_HMR_9488 [cytosol] + 1.1455e-05 prot_P46019 [extracellular] => [phosphorylase A] [cytosol] + 4 ADP [cytosol]
   Genes: PHKA2

21. (No3) (HMR_9488No3)
   pmet_HMR_9488 [cytosol] + 1.1455e-05 prot_P0DP24 [extracellular] => [phosphorylase A] [cytosol] + 4 ADP [cytosol]
   Genes: CALM2

22. (No4) (HMR_9488No4)
   pmet_HMR_9488 [cytosol] + 1.1455e-05 prot_P15735 [extracellular] => [phosphorylase A] [cytosol] + 4 ADP [cytosol]
   Genes: PHKG2

23. (No5) (HMR_9488No5)
   pmet_HMR_9488 [cytosol] + 1.1455e-05 prot_P0DP25 [extracellular] => [phosphorylase A] [cytosol] + 4 ADP [cytosol]
   Genes: CALM3

24. (No6) (HMR_9488No6)
   pmet_HMR_9488 [cytosol] + 1.1455e-05 prot_P0DP23 [extracellular] => [phosphorylase A] [cytosol] + 4 ADP [cytosol]
   Genes: CALM1

25. HMR_9494, EC 3.1.3.53
   [myosin light chain]-phosphate + H2O => m00190c + Pi  (cytosol)

26. (arm) (arm_HMR_9493)
   m00190c + ATP => pmet_HMR_9493  (cytosol)
   Genes: MYLK or MYLK2

27. (No1) (HMR_9493No1)
   pmet_HMR_9493 [cytosol] + 5.3729e-05 prot_Q15746 [extracellular] => [myosin light chain]-phosphate [cytosol] + ADP [cytosol]
   Genes: MYLK

28. (No2) (HMR_9493No2)
   pmet_HMR_9493 [cytosol] + 5.3729e-05 prot_Q9H1R3 [extracellular] => [myosin light chain]-phosphate [cytosol] + ADP [cytosol]
   Genes: MYLK2

29. (arm) (arm_HMR_9516)
   [pyruvate dehydrogenase (acetyl transferring)]-phosphate + H2O => pmet_HMR_9516  (cytosol)
   Genes: PDP1 or PDP2

30. (No1) (HMR_9516No1)
   pmet_HMR_9516 [cytosol] + 4.8309e-05 prot_Q9P0J1 [extracellular] => [pyruvate dehydrogenase (acetyl transferring)] [cytosol] + Pi [cytosol]
   Genes: PDP1

31. (arm) (arm_HMR_9517)
   [pyruvate dehydrogenase (acetyl transferring)] + ATP => pmet_HMR_9517  (cytosol)
   Genes: PDK2 or PDK3 or PDK1

32. (No1) (HMR_9517No1)
   pmet_HMR_9517 [cytosol] + 8.8183e-05 prot_Q15119 [extracellular] => [pyruvate dehydrogenase (acetyl transferring)]-phosphate [cytosol] + ADP [cytosol] + H+ [cytosol]
   Genes: PDK2

33. (No2) (HMR_9517No2)
   pmet_HMR_9517 [cytosol] + 8.8183e-05 prot_Q15120 [extracellular] => [pyruvate dehydrogenase (acetyl transferring)]-phosphate [cytosol] + ADP [cytosol] + H+ [cytosol]
   Genes: PDK3

34. (No3) (HMR_9517No3)
   pmet_HMR_9517 [cytosol] + 8.8183e-05 prot_Q15118 [extracellular] => [pyruvate dehydrogenase (acetyl transferring)]-phosphate [cytosol] + ADP [cytosol] + H+ [cytosol]
   Genes: PDK1

35. (No2) (HMR_9516No2)
   pmet_HMR_9516 [cytosol] + 4.8309e-05 prot_Q9P2J9 [extracellular] => [pyruvate dehydrogenase (acetyl transferring)] [cytosol] + Pi [cytosol]
   Genes: PDP2

36. (No1) (HMR_9801No1)
   GTP [cytosol] + L-hydroxylysine [cytosol] + 0.00019984 prot_A2RU49 [extracellular] => GDP [cytosol] + 5-Phosphonooxy-L-lysine [cytosol]
   Genes: HYKK

37. (No1) (HMR_9807No1)
   H2O [cytosol] + 5-Phosphonooxy-L-lysine [cytosol] + 0.0086806 prot_Q8IUZ5 [extracellular] => 2-aminoadipate 6-semialdehyde [cytosol] + H+ [cytosol] + NH3 [cytosol] + Pi [cytosol]
   Genes: PHYKPL

38. (reversible) (No1) (HMR_9801_REVNo1)
   GDP [cytosol] + 5-Phosphonooxy-L-lysine [cytosol] + 2.5253e-06 prot_A2RU49 [extracellular] => GTP [cytosol] + L-hydroxylysine [cytosol]
   Genes: HYKK

39. (arm) (arm_HMR_9577)
   [protein] + ATP => pmet_HMR_9577  (cytosol)
   Genes: (TGFBR1 and TGFBR2) or (IKBKB and CHUK) or (CSNK2A2 and CSNK2A1) or (CDK8 and CDK19) or (RAF1 and BRAF) or CAMKK1 or MAP3K14 or CDKL3 or MARK4 or CDK11A or DYRK4 or MAP4K3 or MAP4K5 or CLK1 or VRK2 or MAP2K3 or TRIO or MAPK9 or EIF2AK2 or CDK14 or RIOK2 or CDK17 or WNK1 or HIPK2 or PKN2 or MAP2K4 or SLK or CDK13 or PRKCZ or ROCK1 or MAST4 or MAPK6 or TESK2 or CSNK2A2 or RPS6KA2 or PRKACA or MARK2 or STK10 or MAP3K13 or NUAK1 or MARK3 or MAP2K7 or ARAF or MKNK1 or MOK or STK17B or ULK2 or MAP3K4 or MAST2 or EIF2AK1 or NLK or AURKA or MAPKAPK5 or MAP3K1 or SRPK1 or CDC7 or MAST3 or MKNK2 or MAPK1 or CDKL1 or VRK1 or RPS6KA5 or STK4 or CSNK2A1 or RIOK3 or PIM2 or CDK16 or STK24 or MAPK3 or SGK3 or RIPK2 or STK3 or MAP4K1 or DMPK or VRK3 or AKT2 or PRKD2 or MAST1 or CDK6 or PRKAG2 or LIMK1 or TESK1 or MAPK8 or MAP3K8 or RPS6KB1 or PRKAR1A or HIPK3 or CAMKK2 or MAPK14 or STK38 or CILK1 or PRP4K or TTK or CERT1 or CLK4 or CSNK1A1 or PRKAR2A or MAPKAPK3 or ACVR2B or NEK4 or ACVR1 or STK16 or PASK or STK25 or PRKD3 or AAK1 or CDK18 or NEK2 or RPS6KA1 or STK11 or SGK1 or NEK6 or NEK9 or MASTL or CIT or PKN1 or CDK2 or RIOK1 or GTF2F1 or STK35 or MAP2K2 or DYRK2 or PKMYT1 or EIF2AK4 or RIPK3 or PRKCSH or STK33 or PAK4 or MAP3K10 or LATS1 or PRKAB2 or PRKAA1 or DSTYK or CSNK1G2 or CDK7 or ROCK2 or STK26 or TAOK3 or SRPK2 or MAP3K7 or CDK4 or ACVR1B or NEK3 or RPS6KC1 or CDK9 or PRPF4 or PIM1 or RIPK1 or NEK1 or MAP2K5 or ENSG00000137843 or BMP2K or MAP3K12 or TSSK4 or ULK3 or PDPK1 or MINK1 or CSNK1D or AKT1 or PLK4 or MAP3K6 or PRKACB or MAP3K21 or TLK2 or CASK or TAF1 or CAMK2G or ATM or CHEK1 or TAOK2 or CSNK1G3 or NEK7 or UHMK1 or LRRK1 or TTN or MAPK13 or BUB1B or SMG1 or DYRK1A or PINK1 or PSKH1 or KALRN or PKN3 or TAOK1 or SIK3 or NEK8 or RPS6KA4 or TSSK3 or MAPKAPK2 or HIPK1 or STK36 or NUAK2 or PRKCI or SNRK or PRKCD or STK17A or CDK5 or FASTK or WNK2 or MELK or STK32C or ILK or WEE1 or MAPK7 or PRKCB or PLK1 or CDK12 or DAPK3 or ULK4 or MAP4K2 or PBK or MLKL or MAP2K1 or CSNK1G1 or BUB1 or MAP3K2 or SIK2 or CDK1 or DCLK2 or PRKCE or CDC42BPG or EIF2AK3 or TP53RK or OXSR1 or MAP3K11 or PLK3 or ATR or RPS6KB2 or CLK2 or ULK1 or RPS6KA3 or TSSK6 or ERN1 or GAK or AURKB or CLK3 or PAK2 or MAPK15 or LIMK2 or CAMK1D or RIPK4 or TBK1 or CHEK2 or PRKX or IRAK1 or PRKD1 or CDK10 or MAPK11 or BCR or MAPK12 or PRKAR1B or PIK3R4 or MAP3K5 or IRAK4 or PIM3 or TLK1 or STK39 or CDC42BPB or MAP3K3 or BMPR2 or WHR1 or CSNK2B or STK38L or CSNK1E or CDK11B or CDK3 or PRKDC or IKBKE

40. (No1) (HMR_9577No1)
   pmet_HMR_9577 [cytosol] + 2.8058e-05 prot_P36897 [extracellular] + 2.8058e-05 prot_P37173 [extracellular] => ADP [cytosol] + phosphoprotein [cytosol]
   Genes: TGFBR1 and TGFBR2

41. (arm) (arm_HMR_9578)
   H2O + phosphoprotein => pmet_HMR_9578  (cytosol)
   Genes: (PPP3CA and PPP3R1) or (PPP2R1A and PPP2CA) or (PPP2CB and PPP2R1A and PPP2R2A) or PPP5C or PHLPP2 or CTDP1 or DUSP12 or PHLPP1 or SSH1 or PPM1F or CDKN3 or PPM1A or PPP3CB or DUSP3 or PTPMT1 or DUSP16 or EPM2A or DUSP22 or PPM1G or PPP6C or DUSP1 or DUSP4 or PPP3CC or RPAP2 or STYXL1 or ILKAP or PPP1R1A or PPP2R1B or PPM1B or DUSP5 or DUSP6 or SSH2 or DUSP10 or DUSP11 or CTDSP1 or PPP4C or DUSP2 or DUSP23 or SSU72 or PPM1K or DUSP7 or PPM1M or UBLCP1 or ENSG00000167393 or PPM1D or PPP1CA or SSH3 or CTDSP2 or PPP1R2 or DUSP8 or PPP1CC or DUSP28 or PPP1CB or PGAM5 or DUSP14

42. (No1) (HMR_9578No1)
   pmet_HMR_9578 [cytosol] + 1.634e-06 prot_P63098 [extracellular] + 1.634e-06 prot_Q08209 [extracellular] => [protein] [cytosol] + Pi [cytosol]
   Genes: PPP3CA and PPP3R1

43. (No2) (HMR_9578No2)
   pmet_HMR_9578 [cytosol] + 1.634e-06 prot_P30153 [extracellular] + 1.634e-06 prot_P67775 [extracellular] => [protein] [cytosol] + Pi [cytosol]
   Genes: PPP2R1A and PPP2CA

44. (No3) (HMR_9578No3)
   pmet_HMR_9578 [cytosol] + 1.634e-06 prot_P30153 [extracellular] + 1.634e-06 prot_P62714 [extracellular] + 1.634e-06 prot_P63151 [extracellular] => [protein] [cytosol] + Pi [cytosol]
   Genes: PPP2CB and PPP2R1A and PPP2R2A

45. (No4) (HMR_9578No4)
   pmet_HMR_9578 [cytosol] + 1.634e-06 prot_P53041 [extracellular] => [protein] [cytosol] + Pi [cytosol]
   Genes: PPP5C

46. (No5) (HMR_9578No5)
   pmet_HMR_9578 [cytosol] + 1.634e-06 prot_Q6ZVD8 [extracellular] => [protein] [cytosol] + Pi [cytosol]
   Genes: PHLPP2

47. (No6) (HMR_9578No6)
   pmet_HMR_9578 [cytosol] + 1.634e-06 prot_Q9Y5B0 [extracellular] => [protein] [cytosol] + Pi [cytosol]
   Genes: CTDP1

48. (No7) (HMR_9578No7)
   1.0767e-06 prot_Q9UNI6 [extracellular] + pmet_HMR_9578 [cytosol] => [protein] [cytosol] + Pi [cytosol]
   Genes: DUSP12

49. (No8) (HMR_9578No8)
   pmet_HMR_9578 [cytosol] + 1.634e-06 prot_O60346 [extracellular] => [protein] [cytosol] + Pi [cytosol]
   Genes: PHLPP1

50. (No9) (HMR_9578No9)
   1.0767e-06 prot_Q8WYL5 [extracellular] + pmet_HMR_9578 [cytosol] => [protein] [cytosol] + Pi [cytosol]
   Genes: SSH1

51. (No10) (HMR_9578No10)
   pmet_HMR_9578 [cytosol] + 1.634e-06 prot_P49593 [extracellular] => [protein] [cytosol] + Pi [cytosol]
   Genes: PPM1F

52. (No11) (HMR_9578No11)
   1.0767e-06 prot_Q16667 [extracellular] + pmet_HMR_9578 [cytosol] => [protein] [cytosol] + Pi [cytosol]
   Genes: CDKN3

53. (No12) (HMR_9578No12)
   pmet_HMR_9578 [cytosol] + 1.634e-06 prot_P35813 [extracellular] => [protein] [cytosol] + Pi [cytosol]
   Genes: PPM1A

54. (No13) (HMR_9578No13)
   pmet_HMR_9578 [cytosol] + 1.634e-06 prot_P16298 [extracellular] => [protein] [cytosol] + Pi [cytosol]
   Genes: PPP3CB

55. (No14) (HMR_9578No14)
   1.0767e-06 prot_P51452 [extracellular] + pmet_HMR_9578 [cytosol] => [protein] [cytosol] + Pi [cytosol]
   Genes: DUSP3

56. (No15) (HMR_9578No15)
   1.0767e-06 prot_Q8WUK0 [extracellular] + pmet_HMR_9578 [cytosol] => [protein] [cytosol] + Pi [cytosol]
   Genes: PTPMT1

57. (No16) (HMR_9578No16)
   1.0767e-06 prot_Q9BY84 [extracellular] + pmet_HMR_9578 [cytosol] => [protein] [cytosol] + Pi [cytosol]
   Genes: DUSP16

58. (No17) (HMR_9578No17)
   2.8607e-07 prot_O95278 [extracellular] + pmet_HMR_9578 [cytosol] => [protein] [cytosol] + Pi [cytosol]
   Genes: EPM2A

59. (No18) (HMR_9578No18)
   1.0767e-06 prot_Q9NRW4 [extracellular] + pmet_HMR_9578 [cytosol] => [protein] [cytosol] + Pi [cytosol]
   Genes: DUSP22

60. (No19) (HMR_9578No19)
   pmet_HMR_9578 [cytosol] + 1.634e-06 prot_O15355 [extracellular] => [protein] [cytosol] + Pi [cytosol]
   Genes: PPM1G

61. (No20) (HMR_9578No20)
   pmet_HMR_9578 [cytosol] + 1.634e-06 prot_O00743 [extracellular] => [protein] [cytosol] + Pi [cytosol]
   Genes: PPP6C

62. (No21) (HMR_9578No21)
   1.0767e-06 prot_P28562 [extracellular] + pmet_HMR_9578 [cytosol] => [protein] [cytosol] + Pi [cytosol]
   Genes: DUSP1

63. (No22) (HMR_9578No22)
   1.0767e-06 prot_Q13115 [extracellular] + pmet_HMR_9578 [cytosol] => [protein] [cytosol] + Pi [cytosol]
   Genes: DUSP4

64. (No23) (HMR_9578No23)
   pmet_HMR_9578 [cytosol] + 1.634e-06 prot_P48454 [extracellular] => [protein] [cytosol] + Pi [cytosol]
   Genes: PPP3CC

65. (No24) (HMR_9578No24)
   pmet_HMR_9578 [cytosol] + 1.634e-06 prot_Q8IXW5 [extracellular] => [protein] [cytosol] + Pi [cytosol]
   Genes: RPAP2

66. (No25) (HMR_9578No25)
   2.8607e-07 prot_Q9Y6J8 [extracellular] + pmet_HMR_9578 [cytosol] => [protein] [cytosol] + Pi [cytosol]
   Genes: STYXL1

67. (No26) (HMR_9578No26)
   pmet_HMR_9578 [cytosol] + 1.634e-06 prot_Q9H0C8 [extracellular] => [protein] [cytosol] + Pi [cytosol]
   Genes: ILKAP

68. (No27) (HMR_9578No27)
   pmet_HMR_9578 [cytosol] + 2.8607e-07 prot_Q13522 [extracellular] => [protein] [cytosol] + Pi [cytosol]
   Genes: PPP1R1A

69. (No28) (HMR_9578No28)
   pmet_HMR_9578 [cytosol] + 2.8607e-07 prot_P30154 [extracellular] => [protein] [cytosol] + Pi [cytosol]
   Genes: PPP2R1B

70. (No29) (HMR_9578No29)
   pmet_HMR_9578 [cytosol] + 1.634e-06 prot_O75688 [extracellular] => [protein] [cytosol] + Pi [cytosol]
   Genes: PPM1B

71. (No30) (HMR_9578No30)
   1.0767e-06 prot_Q16690 [extracellular] + pmet_HMR_9578 [cytosol] => [protein] [cytosol] + Pi [cytosol]
   Genes: DUSP5

72. (No31) (HMR_9578No31)
   1.0767e-06 prot_Q16828 [extracellular] + pmet_HMR_9578 [cytosol] => [protein] [cytosol] + Pi [cytosol]
   Genes: DUSP6

73. (No32) (HMR_9578No32)
   1.0767e-06 prot_Q76I76 [extracellular] + pmet_HMR_9578 [cytosol] => [protein] [cytosol] + Pi [cytosol]
   Genes: SSH2

74. (No33) (HMR_9578No33)
   1.0767e-06 prot_Q9Y6W6 [extracellular] + pmet_HMR_9578 [cytosol] => [protein] [cytosol] + Pi [cytosol]
   Genes: DUSP10

75. (No34) (HMR_9578No34)
   2.8607e-07 prot_O75319 [extracellular] + pmet_HMR_9578 [cytosol] => [protein] [cytosol] + Pi [cytosol]
   Genes: DUSP11

76. (No35) (HMR_9578No35)
   pmet_HMR_9578 [cytosol] + 1.634e-06 prot_Q9GZU7 [extracellular] => [protein] [cytosol] + Pi [cytosol]
   Genes: CTDSP1

77. (No36) (HMR_9578No36)
   pmet_HMR_9578 [cytosol] + 1.634e-06 prot_P60510 [extracellular] => [protein] [cytosol] + Pi [cytosol]
   Genes: PPP4C

78. (No37) (HMR_9578No37)
   1.0767e-06 prot_Q05923 [extracellular] + pmet_HMR_9578 [cytosol] => [protein] [cytosol] + Pi [cytosol]
   Genes: DUSP2

79. (No38) (HMR_9578No38)
   1.0767e-06 prot_Q9BVJ7 [extracellular] + pmet_HMR_9578 [cytosol] => [protein] [cytosol] + Pi [cytosol]
   Genes: DUSP23

80. (No39) (HMR_9578No39)
   pmet_HMR_9578 [cytosol] + 1.634e-06 prot_Q9NP77 [extracellular] => [protein] [cytosol] + Pi [cytosol]
   Genes: SSU72

81. (No40) (HMR_9578No40)
   pmet_HMR_9578 [cytosol] + 1.634e-06 prot_Q8N3J5 [extracellular] => [protein] [cytosol] + Pi [cytosol]
   Genes: PPM1K

82. (No41) (HMR_9578No41)
   1.0767e-06 prot_Q16829 [extracellular] + pmet_HMR_9578 [cytosol] => [protein] [cytosol] + Pi [cytosol]
   Genes: DUSP7

83. (No42) (HMR_9578No42)
   pmet_HMR_9578 [cytosol] + 1.634e-06 prot_Q96MI6 [extracellular] => [protein] [cytosol] + Pi [cytosol]
   Genes: PPM1M

84. (No43) (HMR_9578No43)
   pmet_HMR_9578 [cytosol] + 1.634e-06 prot_Q8WVY7 [extracellular] => [protein] [cytosol] + Pi [cytosol]
   Genes: UBLCP1

85. (No44) (HMR_9578No44)
   pmet_HMR_9578 [cytosol] + 2.8607e-07 prot_Q9Y5P8 [extracellular] => [protein] [cytosol] + Pi [cytosol]
   Genes: ENSG00000167393

86. (No45) (HMR_9578No45)
   pmet_HMR_9578 [cytosol] + 1.634e-06 prot_O15297 [extracellular] => [protein] [cytosol] + Pi [cytosol]
   Genes: PPM1D

87. (No46) (HMR_9578No46)
   pmet_HMR_9578 [cytosol] + 1.634e-06 prot_P62136 [extracellular] => [protein] [cytosol] + Pi [cytosol]
   Genes: PPP1CA

88. (No47) (HMR_9578No47)
   1.0767e-06 prot_Q8TE77 [extracellular] + pmet_HMR_9578 [cytosol] => [protein] [cytosol] + Pi [cytosol]
   Genes: SSH3

89. (No48) (HMR_9578No48)
   pmet_HMR_9578 [cytosol] + 1.634e-06 prot_O14595 [extracellular] => [protein] [cytosol] + Pi [cytosol]
   Genes: CTDSP2

90. (No49) (HMR_9578No49)
   pmet_HMR_9578 [cytosol] + 2.8607e-07 prot_P41236 [extracellular] => [protein] [cytosol] + Pi [cytosol]
   Genes: PPP1R2

91. (No50) (HMR_9578No50)
   1.0767e-06 prot_Q13202 [extracellular] + pmet_HMR_9578 [cytosol] => [protein] [cytosol] + Pi [cytosol]
   Genes: DUSP8

92. (No2) (HMR_9577No2)
   pmet_HMR_9577 [cytosol] + 2.8058e-05 prot_O14920 [extracellular] + 2.8058e-05 prot_O15111 [extracellular] => ADP [cytosol] + phosphoprotein [cytosol]
   Genes: IKBKB and CHUK

93. (No3) (HMR_9577No3)
   pmet_HMR_9577 [cytosol] + 1.7361 prot_P19784 [extracellular] + 1.7361 prot_P68400 [extracellular] => ADP [cytosol] + phosphoprotein [cytosol]
   Genes: CSNK2A2 and CSNK2A1

94. (No4) (HMR_9577No4)
   pmet_HMR_9577 [cytosol] + 0.00099206 prot_P49336 [extracellular] + 0.00099206 prot_Q9BWU1 [extracellular] => ADP [cytosol] + phosphoprotein [cytosol]
   Genes: CDK8 and CDK19

95. (No5) (HMR_9577No5)
   pmet_HMR_9577 [cytosol] + 1.7361 prot_P04049 [extracellular] + 1.7361 prot_P15056 [extracellular] => ADP [cytosol] + phosphoprotein [cytosol]
   Genes: RAF1 and BRAF

96. (No6) (HMR_9577No6)
   pmet_HMR_9577 [cytosol] + 2.8058e-05 prot_Q8N5S9 [extracellular] => ADP [cytosol] + phosphoprotein [cytosol]
   Genes: CAMKK1

97. (No7) (HMR_9577No7)
   pmet_HMR_9577 [cytosol] + 0.0010684 prot_Q99558 [extracellular] => ADP [cytosol] + phosphoprotein [cytosol]
   Genes: MAP3K14

98. (No8) (HMR_9577No8)
   pmet_HMR_9577 [cytosol] + 0.00099206 prot_Q8IVW4 [extracellular] => ADP [cytosol] + phosphoprotein [cytosol]
   Genes: CDKL3

99. (No9) (HMR_9577No9)
   pmet_HMR_9577 [cytosol] + 1.7361 prot_Q96L34 [extracellular] => ADP [cytosol] + phosphoprotein [cytosol]
   Genes: MARK4

100. (No10) (HMR_9577No10)
   pmet_HMR_9577 [cytosol] + 0.00099206 prot_Q9UQ88 [extracellular] => ADP [cytosol] + phosphoprotein [cytosol]
   Genes: CDK11A

101. (No11) (HMR_9577No11)
   5.291e-05 prot_Q9NR20 [extracellular] + pmet_HMR_9577 [cytosol] => ADP [cytosol] + phosphoprotein [cytosol]
   Genes: DYRK4

102. (No12) (HMR_9577No12)
   pmet_HMR_9577 [cytosol] + 1.7361 prot_Q8IVH8 [extracellular] => ADP [cytosol] + phosphoprotein [cytosol]
   Genes: MAP4K3

103. (No13) (HMR_9577No13)
   pmet_HMR_9577 [cytosol] + 1.7361 prot_Q9Y4K4 [extracellular] => ADP [cytosol] + phosphoprotein [cytosol]
   Genes: MAP4K5

104. (No14) (HMR_9577No14)
   5.291e-05 prot_P49759 [extracellular] + pmet_HMR_9577 [cytosol] => ADP [cytosol] + phosphoprotein [cytosol]
   Genes: CLK1

105. (No15) (HMR_9577No15)
   pmet_HMR_9577 [cytosol] + 1.7361 prot_Q86Y07 [extracellular] => ADP [cytosol] + phosphoprotein [cytosol]
   Genes: VRK2

106. (No16) (HMR_9577No16)
   0.003268 prot_P46734 [extracellular] + pmet_HMR_9577 [cytosol] => ADP [cytosol] + phosphoprotein [cytosol]
   Genes: MAP2K3

107. (No17) (HMR_9577No17)
   pmet_HMR_9577 [cytosol] + 1.7361 prot_O75962 [extracellular] => ADP [cytosol] + phosphoprotein [cytosol]
   Genes: TRIO

108. (No18) (HMR_9577No18)
   pmet_HMR_9577 [cytosol] + 0.00028345 prot_P45984 [extracellular] => ADP [cytosol] + phosphoprotein [cytosol]
   Genes: MAPK9

109. (No19) (HMR_9577No19)
   pmet_HMR_9577 [cytosol] + 5.0505e-06 prot_P19525 [extracellular] => ADP [cytosol] + phosphoprotein [cytosol]
   Genes: EIF2AK2

110. (No20) (HMR_9577No20)
   pmet_HMR_9577 [cytosol] + 0.00099206 prot_O94921 [extracellular] => ADP [cytosol] + phosphoprotein [cytosol]
   Genes: CDK14

111. (No21) (HMR_9577No21)
   pmet_HMR_9577 [cytosol] + 1.7361 prot_Q9BVS4 [extracellular] => ADP [cytosol] + phosphoprotein [cytosol]
   Genes: RIOK2

112. (No22) (HMR_9577No22)
   pmet_HMR_9577 [cytosol] + 0.00099206 prot_Q00537 [extracellular] => ADP [cytosol] + phosphoprotein [cytosol]
   Genes: CDK17

113. (No23) (HMR_9577No23)
   pmet_HMR_9577 [cytosol] + 1.7361 prot_Q9H4A3 [extracellular] => ADP [cytosol] + phosphoprotein [cytosol]
   Genes: WNK1

114. (No24) (HMR_9577No24)
   pmet_HMR_9577 [cytosol] + 1.7361 prot_Q9H2X6 [extracellular] => ADP [cytosol] + phosphoprotein [cytosol]
   Genes: HIPK2

115. (No25) (HMR_9577No25)
   pmet_HMR_9577 [cytosol] + 2.8058e-05 prot_Q16513 [extracellular] => ADP [cytosol] + phosphoprotein [cytosol]
   Genes: PKN2

116. (No26) (HMR_9577No26)
   0.003268 prot_P45985 [extracellular] + pmet_HMR_9577 [cytosol] => ADP [cytosol] + phosphoprotein [cytosol]
   Genes: MAP2K4

117. (No27) (HMR_9577No27)
   pmet_HMR_9577 [cytosol] + 1.7361 prot_Q9H2G2 [extracellular] => ADP [cytosol] + phosphoprotein [cytosol]
   Genes: SLK

118. (No28) (HMR_9577No28)
   pmet_HMR_9577 [cytosol] + 0.00099206 prot_Q14004 [extracellular] => ADP [cytosol] + phosphoprotein [cytosol]
   Genes: CDK13

119. (No29) (HMR_9577No29)
   pmet_HMR_9577 [cytosol] + 2.8058e-05 prot_Q05513 [extracellular] => ADP [cytosol] + phosphoprotein [cytosol]
   Genes: PRKCZ

120. (No30) (HMR_9577No30)
   pmet_HMR_9577 [cytosol] + 1.7361 prot_Q13464 [extracellular] => ADP [cytosol] + phosphoprotein [cytosol]
   Genes: ROCK1

121. (No31) (HMR_9577No31)
   pmet_HMR_9577 [cytosol] + 1.7361 prot_O15021 [extracellular] => ADP [cytosol] + phosphoprotein [cytosol]
   Genes: MAST4

122. (No32) (HMR_9577No32)
   pmet_HMR_9577 [cytosol] + 0.00028345 prot_Q16659 [extracellular] => ADP [cytosol] + phosphoprotein [cytosol]
   Genes: MAPK6

123. (No33) (HMR_9577No33)
   5.291e-05 prot_Q96S53 [extracellular] + pmet_HMR_9577 [cytosol] => ADP [cytosol] + phosphoprotein [cytosol]
   Genes: TESK2

124. (No34) (HMR_9577No34)
   pmet_HMR_9577 [cytosol] + 1.7361 prot_P19784 [extracellular] => ADP [cytosol] + phosphoprotein [cytosol]
   Genes: CSNK2A2

125. (No35) (HMR_9577No35)
   pmet_HMR_9577 [cytosol] + 1.7361 prot_Q15349 [extracellular] => ADP [cytosol] + phosphoprotein [cytosol]
   Genes: RPS6KA2

126. (No36) (HMR_9577No36)
   pmet_HMR_9577 [cytosol] + 1.4172e-05 prot_P17612 [extracellular] => ADP [cytosol] + phosphoprotein [cytosol]
   Genes: PRKACA

127. (No37) (HMR_9577No37)
   pmet_HMR_9577 [cytosol] + 1.7361 prot_Q7KZI7 [extracellular] => ADP [cytosol] + phosphoprotein [cytosol]
   Genes: MARK2

128. (No38) (HMR_9577No38)
   pmet_HMR_9577 [cytosol] + 1.7361 prot_O94804 [extracellular] => ADP [cytosol] + phosphoprotein [cytosol]
   Genes: STK10

129. (No39) (HMR_9577No39)
   pmet_HMR_9577 [cytosol] + 0.0010684 prot_O43283 [extracellular] => ADP [cytosol] + phosphoprotein [cytosol]
   Genes: MAP3K13

130. (No40) (HMR_9577No40)
   pmet_HMR_9577 [cytosol] + 1.7361 prot_O60285 [extracellular] => ADP [cytosol] + phosphoprotein [cytosol]
   Genes: NUAK1

131. (No41) (HMR_9577No41)
   pmet_HMR_9577 [cytosol] + 1.7361 prot_P27448 [extracellular] => ADP [cytosol] + phosphoprotein [cytosol]
   Genes: MARK3

132. (No42) (HMR_9577No42)
   0.003268 prot_O14733 [extracellular] + pmet_HMR_9577 [cytosol] => ADP [cytosol] + phosphoprotein [cytosol]
   Genes: MAP2K7

133. (No43) (HMR_9577No43)
   pmet_HMR_9577 [cytosol] + 1.7361 prot_P10398 [extracellular] => ADP [cytosol] + phosphoprotein [cytosol]
   Genes: ARAF

134. (No44) (HMR_9577No44)
   pmet_HMR_9577 [cytosol] + 1.7361 prot_Q9BUB5 [extracellular] => ADP [cytosol] + phosphoprotein [cytosol]
   Genes: MKNK1

135. (No45) (HMR_9577No45)
   pmet_HMR_9577 [cytosol] + 0.00099206 prot_Q9UQ07 [extracellular] => ADP [cytosol] + phosphoprotein [cytosol]
   Genes: MOK

136. (No46) (HMR_9577No46)
   pmet_HMR_9577 [cytosol] + 1.7361 prot_O94768 [extracellular] => ADP [cytosol] + phosphoprotein [cytosol]
   Genes: STK17B

137. (No47) (HMR_9577No47)
   pmet_HMR_9577 [cytosol] + 1.7361 prot_Q8IYT8 [extracellular] => ADP [cytosol] + phosphoprotein [cytosol]
   Genes: ULK2

138. (No48) (HMR_9577No48)
   pmet_HMR_9577 [cytosol] + 0.0010684 prot_Q9Y6R4 [extracellular] => ADP [cytosol] + phosphoprotein [cytosol]
   Genes: MAP3K4

139. (No49) (HMR_9577No49)
   pmet_HMR_9577 [cytosol] + 1.7361 prot_Q6P0Q8 [extracellular] => ADP [cytosol] + phosphoprotein [cytosol]
   Genes: MAST2

140. (No50) (HMR_9577No50)
   pmet_HMR_9577 [cytosol] + 1.7361 prot_Q9BQI3 [extracellular] => ADP [cytosol] + phosphoprotein [cytosol]
   Genes: EIF2AK1

141. (No51) (HMR_9577No51)
   pmet_HMR_9577 [cytosol] + 0.00028345 prot_Q9UBE8 [extracellular] => ADP [cytosol] + phosphoprotein [cytosol]
   Genes: NLK

142. (No52) (HMR_9577No52)
   pmet_HMR_9577 [cytosol] + 1.7361 prot_O14965 [extracellular] => ADP [cytosol] + phosphoprotein [cytosol]
   Genes: AURKA

143. (No53) (HMR_9577No53)
   pmet_HMR_9577 [cytosol] + 1.7361 prot_Q8IW41 [extracellular] => ADP [cytosol] + phosphoprotein [cytosol]
   Genes: MAPKAPK5

144. (No54) (HMR_9577No54)
   pmet_HMR_9577 [cytosol] + 0.0010684 prot_Q13233 [extracellular] => ADP [cytosol] + phosphoprotein [cytosol]
   Genes: MAP3K1

145. (No55) (HMR_9577No55)
   pmet_HMR_9577 [cytosol] + 1.7361 prot_Q96SB4 [extracellular] => ADP [cytosol] + phosphoprotein [cytosol]
   Genes: SRPK1

146. (No56) (HMR_9577No56)
   pmet_HMR_9577 [cytosol] + 1.7361 prot_O00311 [extracellular] => ADP [cytosol] + phosphoprotein [cytosol]
   Genes: CDC7

147. (No57) (HMR_9577No57)
   pmet_HMR_9577 [cytosol] + 1.7361 prot_O60307 [extracellular] => ADP [cytosol] + phosphoprotein [cytosol]
   Genes: MAST3

148. (No58) (HMR_9577No58)
   pmet_HMR_9577 [cytosol] + 1.7361 prot_Q9HBH9 [extracellular] => ADP [cytosol] + phosphoprotein [cytosol]
   Genes: MKNK2

149. (No59) (HMR_9577No59)
   pmet_HMR_9577 [cytosol] + 0.00028345 prot_P28482 [extracellular] => ADP [cytosol] + phosphoprotein [cytosol]
   Genes: MAPK1

150. (No60) (HMR_9577No60)
   pmet_HMR_9577 [cytosol] + 0.00099206 prot_Q00532 [extracellular] => ADP [cytosol] + phosphoprotein [cytosol]
   Genes: CDKL1

151. (No61) (HMR_9577No61)
   pmet_HMR_9577 [cytosol] + 1.7361 prot_Q99986 [extracellular] => ADP [cytosol] + phosphoprotein [cytosol]
   Genes: VRK1

152. (No62) (HMR_9577No62)
   pmet_HMR_9577 [cytosol] + 1.7361 prot_O75582 [extracellular] => ADP [cytosol] + phosphoprotein [cytosol]
   Genes: RPS6KA5

153. (No63) (HMR_9577No63)
   pmet_HMR_9577 [cytosol] + 1.7361 prot_Q13043 [extracellular] => ADP [cytosol] + phosphoprotein [cytosol]
   Genes: STK4

154. (No64) (HMR_9577No64)
   pmet_HMR_9577 [cytosol] + 1.7361 prot_P68400 [extracellular] => ADP [cytosol] + phosphoprotein [cytosol]
   Genes: CSNK2A1

155. (No65) (HMR_9577No65)
   pmet_HMR_9577 [cytosol] + 1.7361 prot_O14730 [extracellular] => ADP [cytosol] + phosphoprotein [cytosol]
   Genes: RIOK3

156. (No66) (HMR_9577No66)
   pmet_HMR_9577 [cytosol] + 1.7361 prot_Q9P1W9 [extracellular] => ADP [cytosol] + phosphoprotein [cytosol]
   Genes: PIM2

157. (No67) (HMR_9577No67)
   pmet_HMR_9577 [cytosol] + 0.00099206 prot_Q00536 [extracellular] => ADP [cytosol] + phosphoprotein [cytosol]
   Genes: CDK16

158. (No68) (HMR_9577No68)
   pmet_HMR_9577 [cytosol] + 1.7361 prot_Q9Y6E0 [extracellular] => ADP [cytosol] + phosphoprotein [cytosol]
   Genes: STK24

159. (No69) (HMR_9577No69)
   pmet_HMR_9577 [cytosol] + 0.00028345 prot_P27361 [extracellular] => ADP [cytosol] + phosphoprotein [cytosol]
   Genes: MAPK3

160. (No70) (HMR_9577No70)
   pmet_HMR_9577 [cytosol] + 1.7361 prot_Q96BR1 [extracellular] => ADP [cytosol] + phosphoprotein [cytosol]
   Genes: SGK3

161. (No71) (HMR_9577No71)
   pmet_HMR_9577 [cytosol] + 5.0505e-06 prot_O43353 [extracellular] => ADP [cytosol] + phosphoprotein [cytosol]
   Genes: RIPK2

162. (No72) (HMR_9577No72)
   pmet_HMR_9577 [cytosol] + 1.7361 prot_Q13188 [extracellular] => ADP [cytosol] + phosphoprotein [cytosol]
   Genes: STK3

163. (No73) (HMR_9577No73)
   pmet_HMR_9577 [cytosol] + 1.7361 prot_Q92918 [extracellular] => ADP [cytosol] + phosphoprotein [cytosol]
   Genes: MAP4K1

164. (No74) (HMR_9577No74)
   pmet_HMR_9577 [cytosol] + 1.7361 prot_Q09013 [extracellular] => ADP [cytosol] + phosphoprotein [cytosol]
   Genes: DMPK

165. (No75) (HMR_9577No75)
   pmet_HMR_9577 [cytosol] + 2.1368e-06 prot_Q8IV63 [extracellular] => ADP [cytosol] + phosphoprotein [cytosol]
   Genes: VRK3

166. (No76) (HMR_9577No76)
   pmet_HMR_9577 [cytosol] + 1.7361 prot_P31751 [extracellular] => ADP [cytosol] + phosphoprotein [cytosol]
   Genes: AKT2

167. (No77) (HMR_9577No77)
   pmet_HMR_9577 [cytosol] + 2.8058e-05 prot_Q9BZL6 [extracellular] => ADP [cytosol] + phosphoprotein [cytosol]
   Genes: PRKD2

168. (No78) (HMR_9577No78)
   pmet_HMR_9577 [cytosol] + 1.7361 prot_Q9Y2H9 [extracellular] => ADP [cytosol] + phosphoprotein [cytosol]
   Genes: MAST1

169. (No79) (HMR_9577No79)
   pmet_HMR_9577 [cytosol] + 0.00099206 prot_Q00534 [extracellular] => ADP [cytosol] + phosphoprotein [cytosol]
   Genes: CDK6

170. (No80) (HMR_9577No80)
   pmet_HMR_9577 [cytosol] + 2.1368e-06 prot_Q9UGJ0 [extracellular] => ADP [cytosol] + phosphoprotein [cytosol]
   Genes: PRKAG2

171. (No81) (HMR_9577No81)
   pmet_HMR_9577 [cytosol] + 1.7361 prot_P53667 [extracellular] => ADP [cytosol] + phosphoprotein [cytosol]
   Genes: LIMK1